Exchange and demand reactions in Shewanella pealeana ATCC 700345
Subsystem of Shewanella_pealeana_ATCC_700345_SEED_model (yw595/SEED), a genome-scale metabolic model of Shewanella pealeana ATCC 700345. It holds 91 reactions.

Boundary reactions, extracellular, both ways: (CH3)3N; Urea; Uridine; Deoxyinosine; Na+_Na; met-L-ala-L; L-Isoleucine; L-Tyrosine; HYXN; Thymidine; Deoxycytidine; Choline; Carnitine; Ca2+; Vitamin B12r; H2O; ala-L-glu-L; D-Glucose; Deoxyuridine; gly-asp-L; (CH3)3NO; Gly-Cys; Myristic acid; gly-pro-L; L-Lactate; PAN; Sulfate; Cytidine; Thyminose; L-Glutamate; Gly-Phe; D-Ribose; Uracil; Vitamin B12; L-Valine; Phosphate; Gly-Tyr; 4-Hydroxy-benzylalcohol; Nitrite; NH3; L-Tryptophan; L-Lysine; 5-Methylthio-D-ribose; Cytosine; Fe2+; Mn2+; Gly-Met; Mg_Mg; PPi; ala-L-Thr-L; L-Serine; ocdca; H+; Zn2+; Gly-Leu; Co2+; Gly-Gln; L-Leucine; Deoxyadenosine; L-Proline; Ala-Leu; gamma-butyrobetaine; O2; Palmitate; Cu2+; Glycine; Cd2+; Molybdate; CO2; Cbl; Hg2+; L-alanylglycine; K+; Ala-His; Spermidine; BET; Cl-; ala-L-asp-L; Adenosine; gly-glu-L; Deoxyguanosine; Formate; gly-asn-L; fe3; Nitrate; Putrescine; Inosine; Pb; Cys-Gly; Ala-Gln.
Boundary reactions, cytosol, both ways: Biomass.